output_orthofinder_from_ec042 (PaulineGHG/aucomana): fatty acid elongation -- saturated
Organism: an organism or community that the file does not name
4 reactions and 5 genes.

reaction | equation | compartment | EC | gene rule | PMID
(3R)-hydroxymyristoyl-[acyl carrier protein] dehydratase | a (3R)-3-hydroxyacyl-[acyl-carrier protein] → H2O + a trans-2-enoyl-[acyl-carrier protein] | cytosol | - | c0217 | -
enoyl-[acyl-carrier-protein] reductase (NADH) | a trans-2-enoyl-[acyl-carrier protein] + NADH + H+ → a 2,3,4-saturated fatty acyl-[acp] + NAD+ | cytosol | - | c1759 | -
3-oxoacyl-[acyl-carrier-protein] synthase III | a 2,3,4-saturated fatty acyl-[acp] + a malonyl-[acp] + H+ → a 3-oxoacyl-[acp] + CO2 + a soluble [acyl-carrier protein] | cytosol | - | (c2869) or (c1360) or (c1365) | -
2,3,4-saturated fatty acyl-[acp] dehydrogenase | NADPH + a trans-2-enoyl-[acyl-carrier protein] + H+ → a 2,3,4-saturated fatty acyl-[acp] + NADP+ | cytosol | - | c1759 | -

Genes: c0217, c2869, c1360, c1365, c1759